AGORA2 Salmonella enterica subsp enterica serovar Bareilly str 06 0784: Primary amine metabolism
Organism: Salmonella enterica subsp enterica serovar Bareilly str 06 0784
3 reactions and 3 genes.

1. Octopamine hydro-lyase (deaminating) (OPMNHL)
   p-Hydroxyphenylethanolamine <=> (4-hydroxyphenyl)acetaldehyde + Ammonium  (cytosol)
   Genes: WP_001530644.1 or B386_RS0121745

2. NADH:trimethylamine-N-oxide oxidoreductase, irreversible (FTMAORi)
   FAD + H2O + trimethylamine => FADH2 + H+ + Trimethylamine N-oxide  (cytosol)
   Genes: B386_RS0119930

3. NADH:trimethylamine-N-oxide oxidorductase, irreversible (NTMAORi)
   2 H+ + NADH + Trimethylamine N-oxide => H2O + NAD+ + trimethylamine  (cytosol)
   Genes: B386_RS0119930

Genes: B386_RS0119930, WP_001530644.1, B386_RS0121745